One subsystem of iPAE1146 (sybirg/S12_gem), a genome-scale metabolic model of Pseudomonas aeruginosa PAO1: 16 reactions and 18 genes.

1. D-malate dehydrogenase (NAD), EC 1.1.1.83
   NAD + D-Malate => NADH + CO2 + Pyruvate  (cytoplasm)
   Genes: leuB [PA3118]

2. (S)-3-Hydroxybutanoyl-CoA:NADP+ oxidoreductase, EC 1.1.1.157
   (S)-3-Hydroxybutyryl-CoA + NADP <=> H+ + Acetoacetyl-CoA + NADPH  (cytoplasm)
   Genes: prpC [PA0795]

3. 3-oxoacid CoA-transferase (Succinyl-CoA: acetoacetate), EC 2.8.3.5
   Succinyl-CoA + Acetoacetate <=> Acetoacetyl-CoA + Succinate  (cytoplasm)
   Genes: dhcA [PA1999]

4. succinate dehydrogenase, EC 1.3.99.1
   FAD + Succinate => FADH2 + Fumarate  (cytoplasm)
   Genes: sdhC [PA1581] and sdhD [PA1582] and sdhA [PA1583] and sdhB [PA1584]

5. 3-hydroxybutyrate dehydrogenase, EC 1.1.1.30
   NAD + (R)-3-Hydroxybutanoate <=> NADH + H+ + Acetoacetate  (cytoplasm)
   Genes: bdhA [PA2003]

6. acetoacetyl-CoAsynthetase, EC 6.2.1.16
   H+ + CoA + ATP + Acetoacetate => Acetoacetyl-CoA + PPi + AMP  (cytoplasm)
   Genes: PA1997

7. hydroxymethylglutaryl-CoA lyase, EC 4.1.3.4
   HMG-CoA <=> Acetyl-CoA + Acetoacetate  (cytoplasm)
   Genes: liuE [PA2011]

8. (R,R)-butanediol dehydrogenase, EC 1.1.1.4
   NAD + BDOH <=> NADH + H+ + ACTN  (cytoplasm)
   Genes: PA4153

9. 2,3-butanediol dehydrogenase, EC 1.1.1.76
   NAD + (S,S)-2,3-Butanediol <=> NADH + H+ + ACTN  (cytoplasm)
   Genes: PA4153

10. 2,3-butanediol dehydrogenase
   NAD + (S,S)-2,3-Butanediol <=> NADH + H+ + (S)-Acetoin  (cytoplasm)
   Genes: PA4153

11. acyl-CoA dehydrogenase (butanoyl-CoA), EC 1.3.1.44, 1.3.99.2
   Butyryl-CoA + NAD => Crotonyl-CoA + NADH + H+  (cytoplasm)

12. (S)-3-Hydroxybutanoyl-CoA hydro-lyase|3-hydroxyacyl-CoA dehydratase (3-hydroxybutanoyl-CoA)|crotonyl-coa hydratase, EC 4.2.1.17
   (S)-3-Hydroxybutyryl-CoA <=> Crotonyl-CoA + H2O  (cytoplasm)
   Genes: PA1748 or PA5188

13. poly(3-hydroxyalkanoic acid) synthase, EC 2.3.1.-
   2 (S)-Hydroxydecanoyl-CoA <=> CoA + beta-hydroxydecanoyl-beta-hydroxydecanoyl-S-CoA  (cytoplasm)
   Genes: phaC1 [PA5056] or phaC2 [PA5058]

14. 4-aminobutyrate transaminase, EC 2.6.1.19
   GABA + 2-Oxoglutarate <=> L-Glutamate + 4-Oxobutanoate  (cytoplasm)
   Genes: PA0266

15. succinate-semialdehyde dehydrogenase (NADP), EC 1.2.1.16
   H2O + NADP + 4-Oxobutanoate => 2 H+ + NADPH + Succinate  (cytoplasm)
   Genes: gabD [PA0265]

16. succinate-semialdehyde dehydrogenase (NAD), EC 1.2.1.16, 1.2.1.24
   NAD + H2O + 4-Oxobutanoate => NADH + 2 H+ + Succinate  (cytoplasm)
   Genes: aruD [PA0898]

Subsystem: Butanoate metabolism